The Consensus Genome-Scale Metabolic Model of Yeast (hongzhonglu/digital_cell_course): Nicotinate and nicotinamide metabolism
Organism: Saccharomyces cerevisiae S288C
21 reactions and 21 genes.

reaction | equation | compartment | EC | gene rule | PMID
5'-nucleotidase (CMP) | CMP + H2O → cytidine + phosphate | cytoplasm | 3.1.3.- | PHM8 or SDT1 | 11934891, 23670538
5'-nucleotidase (UMP) | H2O + UMP → phosphate + uridine | cytoplasm | 3.1.3.- | PHM8 or SDT1 | 11934891, 23670538
NAD diphosphatase | H2O + NAD → AMP + 2 H+ + NMN | peroxisome | 3.6.1.22 | NPY1 | -
NAD kinase | ATP + NAD → ADP + H+ + NADP(+) | mitochondrion | 2.7.1.23, 2.7.1.86 | YEF1 or UTR1 or POS5 | 15978040
NAD nucleosidase nuclear | H2O + NAD → ADP-ribose + H+ + nicotinamide | nucleus | 3.5.1.- | SIR2 or HST4 or HST1 or HST3 or HST2 | 17482543
NAD synthase | ATP + deamido-NAD(+) + H2O + L-glutamine ⇌ AMP + diphosphate + H+ + L-glutamate + NAD | nucleus | 6.3.5.1 | QNS1 | 12771147
NADH kinase | ATP + NADH → ADP + H+ + NADPH | cytoplasm | 2.7.1.23, 2.7.1.86 | YEF1 or UTR1 | 15978040
NADH kinase mitochondrial | ATP + NADH → ADP + H+ + NADPH | mitochondrion | 2.7.1.23, 2.7.1.86 | YEF1 or UTR1 or POS5 | 15978040
NAPRtase | ATP + H+ + nicotinate + PRPP → ADP + diphosphate + nicotinic acid D-ribonucleotide + phosphate | mitochondrion | 6.3.4.21 | NPT1 | -
nicotinamide-nucleotide adenylyltransferase | ATP + H+ + NMN → diphosphate + NAD | nucleus | 2.7.7.1, 2.7.7.18 | NMA2 or NMA1 | 15078171
nicotinate-nucleotide diphosphorylase (carboxylating) | 2 H+ + PRPP + quinolinate → carbon dioxide + diphosphate + nicotinic acid D-ribonucleotide | cytoplasm | 2.4.2.19 | BNA6 | -
nicotinate-nucleotide adenylyltransferase | ATP + H+ + nicotinic acid D-ribonucleotide → deamido-NAD(+) + diphosphate | cytoplasm | 2.7.7.1, 2.7.7.18 | NMA2 or NMA1 | 15078171
NAD synthase | ATP + deamido-NAD(+) + H2O + L-glutamine → AMP + diphosphate + H+ + L-glutamate + NAD | cytoplasm | 6.3.5.1 | QNS1 | 12771147
nicotinate-nucleotide diphosphorylase (carboxylating) | 2 H+ + PRPP + quinolinate → carbon dioxide + diphosphate + nicotinic acid D-ribonucleotide | mitochondrion | 2.4.2.19 | BNA6 | -
purine-nucleoside phosphorylase | nicotinamide riboside + phosphate → alpha-D-ribose 1-phosphate(2-) + H+ + nicotinamide | cytoplasm | 2.4.2.1, 2.4.2.28, 3.2.2.3 | PNP1 | 17482543
nicotinamidase | H2O + nicotinamide → ammonium + nicotinate | cytoplasm | 3.5.1.19 | PNC1 | -
NAPRtase | ATP + H+ + nicotinate + PRPP → ADP + diphosphate + nicotinic acid D-ribonucleotide + phosphate | cytoplasm | 6.3.4.21 | NPT1 | -
nicotinamide N-methyltransferase | nicotinamide + S-adenosyl-L-methionine → 1-methylnicotinamide + S-adenosyl-L-homocysteine | cytoplasm | 2.1.1.- | NNT1 | 12736687
ribosylnicotinamide kinase | ATP + nicotinamide riboside → ADP + H+ + NMN | cytoplasm | 2.7.1.173, 2.7.1.22 | NRK1 | 15137942
nicotinamide-nucleotide adenylyltransferase | ATP + H+ + NMN → diphosphate + NAD | cytoplasm | 2.7.7.1, 2.7.7.18 | POF1 or NMA1 | 15078171
deamino-NAD diphosphatase | H2O + deamido-NAD(+) → AMP + 2 H+ + nicotinic acid D-ribonucleotide | peroxisome | 3.6.1.22 | NPY1 | -